Mismatch repair - Shewanella baltica OS678
KEGG pathway sbt03430
Organism: Shewanella baltica OS678 (Prokaryotes > Bacteria > other Gammaproteobacteria > Shewanella)
The steps and any description are KEGG's general ones. This genome's genes are matched to them by orthology.
Class: Genetic Information Processing > Replication and repair

DNA mismatch repair (MMR) is a highly conserved biological pathway that plays a key role in maintaining genomic stability. MMR corrects DNA mismatches generated during DNA replication, thereby preventing mutations from becoming permanent in dividing cells. MMR also suppresses homologous recombination and was recently shown to play a role in DNA damage signaling. Defects in MMR are associated with genome-wide instability, predisposition to certain types of cancer including HNPCC, resistance to certain chemotherapeutic agents, and abnormalities in meiosis and sterility in mammalian systems. The Escherichia coli MMR pathway has been extensively studied and is well characterized. In E. coli, the mismatch-activated MutS-MutL-ATP complex licenses MutH to incise the nearest unmethylated GATC sequence. UvrD and an exonuclease generate a gap. This gap is filled by pol III and DNA ligase. The GATC sites are then methylated by Dam. Several human MMR proteins have been identified based on their homology to E. coli MMR proteins. These include human homologs of MutS and MutL. Although E. coli MutS and MutL proteins are homodimers, human MutS and MutL homologs are heterodimers. The role of hemimethylated dGATC sites as a signal for strand discrimination is not conserved from E. coli to human. Human MMR is presumed to be nick-directed in vivo, and is thought to discriminate daughter and template strands using a strand-specific nick.

Genes:
- Sbal678_3277: DNA mismatch repair protein MutS [K03555]
- Sbal678_3925: DNA mismatch repair protein MutL [K03572]
- Sbal678_1290: DNA mismatch repair endonuclease mutH [K03573]
- Sbal678_4045: DNA helicase II [K03657; EC 5.6.2.4]
- Sbal678_1756: Exodeoxyribonuclease I [K01141; EC 3.1.11.1]
- Sbal678_3149: exodeoxyribonuclease VII, large subunit [K03601; EC 3.1.11.6]
- Sbal678_1418: exodeoxyribonuclease VII, small subunit [K03602; EC 3.1.11.6]
- Sbal678_3664: single-stranded-DNA-specific exonuclease RecJ [K07462; EC 3.1.-.-]
- Sbal678_0592: single-strand binding protein [K03111]
- Sbal678_1532: DNA polymerase III, alpha subunit [K02337; EC 2.7.7.7]
- Sbal678_0002: DNA polymerase III, beta subunit [K02338; EC 2.7.7.7]
- Sbal678_2694: DNA polymerase III, subunits gamma and tau [K02343; EC 2.7.7.7]
- Sbal678_3464: DNA polymerase III, delta subunit [K02340; EC 2.7.7.7]
- Sbal678_2574: DNA polymerase III, delta prime subunit [K02341; EC 2.7.7.7]
- Sbal678_2755: Exonuclease RNase T and DNA polymerase III [K02342; EC 2.7.7.7]
- Sbal678_2460: DNA polymerase III, epsilon subunit [K02342; EC 2.7.7.7]
- Sbal678_2064: DNA polymerase III, epsilon subunit [K02342; EC 2.7.7.7]
- Sbal678_3270: DNA polymerase III chi subunit HolC [K02339; EC 2.7.7.7]
- Sbal678_2763: DNA ligase, NAD-dependent [K01972; EC 6.5.1.2]
- Sbal678_2161: DNA adenine methylase [K06223; EC 2.1.1.72]
- Sbal678_4232: DNA adenine methylase [K06223; EC 2.1.1.72]
